One subsystem of Results_151012_glucose_0.25_iMM904_NADcorrected_1127_FTHFLm (tlawrence3/Tasmanian-Devil), a genome-scale metabolic model of Saccharomyces cerevisiae S288C: 17 reactions and 5 genes.
The model file names no subsystems; reactions are grouped by the subsystem or pathway that their identifiers have in BiGG, VMH, KEGG or MetaCyc, so a group may be only a fragment of its pathway.

1. Chorismate pyruvate lyase, EC 4.1.3.40
   chorismate => 4_Hydroxybenzoate + Pyruvate  (cytosol)

2. Dihydrofolate synthase, EC 6.3.2.12, 6.3.2.17
   ATP + Dihydropteroate + L_Glutamate => ADP + 7 8 Dihydrofolate + H + Phosphate  (cytosol)

3. Dihydroneopterin triphosphate pyrophosphatase, EC 3.6.1.67
   2 Amino 4 hydroxy 6 erythro 1 2 3 trihydroxypropyl dihydropteridine triphosphate + H2O => Dihydroneopterin_monophosphate + H + Diphosphate  (cytosol)

4. Isopentenyl-diphosphate D-isomerase, EC 5.3.3.2
   Isopentenyl_diphosphate <=> Dimethylallyl_diphosphate  (cytosol)
   Genes: IDI1 [YPL117C]

5. Dimethylallyltranstransferase, EC 2.5.1.1
   Dimethylallyl_diphosphate + Isopentenyl_diphosphate => Geranyl_diphosphate + Diphosphate  (cytosol)
   Genes: ERG20 [YJL167W]

6. Geranyltranstransferase, EC 2.5.1.10
   Geranyl_diphosphate + Isopentenyl_diphosphate => Farnesyl_diphosphate + Diphosphate  (cytosol)
   Genes: ERG20 [YJL167W]

7. 3-methyl-2-oxobutanoate hydroxymethyltransferase, EC 2.1.2.11
   3 Methyl 2 oxobutanoate + H2O + 5 10 Methylenetetrahydrofolate => 2_Dehydropantoate + 5 6 7 8 Tetrahydrofolate  (cytosol)
   Genes: ECM31 [YBR176W]

8. 2-dehydropantoate 2-reductase, EC 1.1.1.169
   2_Dehydropantoate + H + Nicotinamide adenine dinucleotide phosphate reduced => NADP+ + R Pantoate  (cytosol)
   Genes: PAN5 [YHR063C]

9. Pantothenate synthase, EC 6.3.2.1
   beta_Alanine + ATP + R Pantoate => AMP + H + R Pantothenate + Diphosphate  (cytosol)
   Genes: PAN6 [YIL145C]

10. NADP phosphatase, EC 3.1.3.-, 3.1.3.1, 3.1.3.2
   H2O + NADP+ => NAD+ + Phosphate  (cytosol)

11. Pyrimidine phosphatase, EC 3.1.3.-, 3.1.3.104
   5 Amino 6 5 phosphoribitylamino uracil + H2O => 4 1 D Ribitylamino 5 aminouracil + Phosphate  (cytosol)

12. Phosphopantothenate-cysteine ligase, EC 6.3.2.5
   D 4 Phosphopantothenate + CTP + L_Cysteine => N R 4 Phosphopantothenoyl L cysteine + CMP + H + Diphosphate  (cytosol)

13. Phosphopantothenoylcysteine decarboxylase, EC 4.1.1.36
   N R 4 Phosphopantothenoyl L cysteine + H => CO2 + Pantetheine 4 phosphate  (cytosol)

14. Pantetheine-phosphate adenylyltransferase, EC 2.7.7.3
   ATP + H + Pantetheine 4 phosphate => Dephospho_CoA + Diphosphate  (cytosol)

15. Dephospho-CoA kinase, EC 2.7.1.24
   ATP + Dephospho_CoA => ADP + Coenzyme_A + H  (cytosol)

16. Hypothetical enyme, EC 3.1.3.74
   H2O + Pyridoxamine 5 phosphate => Phosphate + Pyridoxamine  (cytosol)

17. Pyridoxamine kinase, EC 2.7.1.35
   ATP + Pyridoxamine => ADP + H + Pyridoxamine 5 phosphate  (cytosol)

Genes: ERG20, PAN5, IDI1, ECM31, PAN6

Subsystem: Cofactor and Prosthetic Group Biosynthesis